# Biosynthesis of cofactors - Riemerella anatipestifer CH3
KEGG pathway rat01240
Organism: Riemerella anatipestifer CH3 (Prokaryotes > Bacteria > Bacteroidota > Riemerella)
Derived from the reference map by orthology, which does not show that the pathway is active here.
Class: Pathway map

Heme biosynthesis, plants and bacteria, glutamate => heme (module M00121, complete in this genome):
1. L-Glutamate => L-Glutamyl-tRNA(Glu). tRNA(Glu) + L-Glutamate + ATP <=> L-Glutamyl-tRNA(Glu) + Diphosphate + AMP (R05578, EC 6.1.1.17, 6.1.1.24). Catalysed by glutamyl-tRNA synthetase: M949_1496.
2. L-Glutamyl-tRNA(Glu) => (S)-4-Amino-5-oxopentanoate. L-Glutamyl-tRNA(Glu) + NADPH + H+ <=> (S)-4-Amino-5-oxopentanoate + tRNA(Glu) + NADP+ (R04109, EC 1.2.1.70). Catalysed by glutamyl-tRNA reductase: M949_0964.
3. (S)-4-Amino-5-oxopentanoate => 5-Aminolevulinate. 5-Aminolevulinate <=> (S)-4-Amino-5-oxopentanoate (R02272, EC 5.4.3.8). Catalysed by glutamate-1-semialdehyde 2,1-aminomutase: M949_0579.
4. 5-Aminolevulinate => Porphobilinogen. 2 5-Aminolevulinate <=> Porphobilinogen + 2 H2O (R00036, EC 4.2.1.24). Catalysed by porphobilinogen synthase: M949_1730.
5. Porphobilinogen => Hydroxymethylbilane. 4 Porphobilinogen + H2O <=> Hydroxymethylbilane + 4 Ammonia (R00084, EC 2.5.1.61). Catalysed by hydroxymethylbilane synthase: M949_0965.
6. Hydroxymethylbilane => Uroporphyrinogen III. Hydroxymethylbilane <=> Uroporphyrinogen III + H2O (R03165, EC 4.2.1.75). Catalysed by uroporphyrinogen-III synthase: M949_0966, M949_1127.
7. Uroporphyrinogen III => Coproporphyrinogen III. Uroporphyrinogen III <=> Coproporphyrinogen III + 4 CO2 (R03197, EC 4.1.1.37). Catalysed by uroporphyrinogen decarboxylase: M949_0967.
8. Coproporphyrinogen III => Protoporphyrinogen IX. Coproporphyrinogen III + 2 S-Adenosyl-L-methionine <=> Protoporphyrinogen IX + 2 CO2 + 2 L-Methionine + 2 5'-Deoxyadenosine (R06895, EC 1.3.98.3). Catalysed by oxygen-independent coproporphyrinogen III oxidase: M949_2097.
9. Protoporphyrinogen IX => Protoporphyrin. Protoporphyrinogen IX + 3 Acceptor <=> Protoporphyrin + 3 Reduced acceptor (R12605, EC 1.3.99.-). Catalysed by protoporphyrinogen IX oxidase: M949_0236.
10. Protoporphyrin => Heme. Protoporphyrin + Fe2+ <=> Heme + 2 H+ (R00310, EC 4.98.1.1). Catalysed by protoporphyrin/coproporphyrin ferrochelatase: M949_0917.

Tetrahydrofolate biosynthesis, GTP => THF (module M00126, complete in this genome):
1. GTP => Formamidopyrimidine nucleoside triphosphate. GTP + H2O <=> Formamidopyrimidine nucleoside triphosphate (R00428, EC 3.5.4.16). Catalysed by GTP cyclohydrolase IA: M949_0885.
2. Formamidopyrimidine nucleoside triphosphate => 2,5-Diaminopyrimidine nucleoside triphosphate. Formamidopyrimidine nucleoside triphosphate + H2O <=> 2,5-Diaminopyrimidine nucleoside triphosphate + Formate (R05046, EC 3.5.4.16). Catalysed by GTP cyclohydrolase IA: M949_0885.
3. 2,5-Diaminopyrimidine nucleoside triphosphate <=> 2,5-Diamino-6-(5'-triphosphoryl-3',4'-trihydroxy-2'-oxopentyl)-amino-4-oxopyrimidine (R05048, EC 3.5.4.16). Catalysed by GTP cyclohydrolase IA: M949_0885.
4. 2,5-Diamino-6-(5'-triphosphoryl-3',4'-trihydroxy-2'-oxopentyl)-amino-4-oxopyrimidine => 7,8-Dihydroneopterin 3'-triphosphate. 7,8-Dihydroneopterin 3'-triphosphate + H2O <=> 2,5-Diamino-6-(5'-triphosphoryl-3',4'-trihydroxy-2'-oxopentyl)-amino-4-oxopyrimidine (R04639, EC 3.5.4.16). Catalysed by GTP cyclohydrolase IA: M949_0885.
5. 7,8-Dihydroneopterin 3'-triphosphate => Dihydroneopterin phosphate. Reaction R04638. No gene is listed for this step.
6. Dihydroneopterin phosphate => 7,8-Dihydroneopterin. Reaction R04621. No gene is listed for this step.
- Alternative to steps 5-6: 7,8-Dihydroneopterin 3'-triphosphate => 7,8-Dihydroneopterin. 7,8-Dihydroneopterin 3'-triphosphate + 3 H2O <=> 7,8-Dihydroneopterin + 3 Orthophosphate (R04620, EC 3.1.3.1). Catalysed by alkaline phosphatase: M949_0551, M949_1854; alkaline phosphatase D: M949_1340.
7. 7,8-Dihydroneopterin => 6-(Hydroxymethyl)-7,8-dihydropterin. 7,8-Dihydroneopterin <=> Glycolaldehyde + 6-(Hydroxymethyl)-7,8-dihydropterin (R03504, EC 4.1.2.25). Catalysed by 7,8-dihydroneopterin aldolase/epimerase/oxygenase: M949_0785.
8. 6-(Hydroxymethyl)-7,8-dihydropterin => 6-Hydroxymethyl-7,8-dihydropterin diphosphate. ATP + 6-(Hydroxymethyl)-7,8-dihydropterin <=> AMP + 6-Hydroxymethyl-7,8-dihydropterin diphosphate (R03503, EC 2.7.6.3). Catalysed by 2-amino-4-hydroxy-6-hydroxymethyldihydropteridine diphosphokinase: M949_1824.
9. From the product of step 7: 6-(Hydroxymethyl)-7,8-dihydropterin => Dihydropteroate. 6-(Hydroxymethyl)-7,8-dihydropterin + 4-Aminobenzoate <=> Dihydropteroate + H2O (R03066, EC 2.5.1.15). Catalysed by dihydropteroate synthase: M949_1913.
10. From the product of step 8: 6-Hydroxymethyl-7,8-dihydropterin diphosphate => Dihydropteroate. 6-Hydroxymethyl-7,8-dihydropterin diphosphate + 4-Aminobenzoate <=> Diphosphate + Dihydropteroate (R03067, EC 2.5.1.15). Catalysed by dihydropteroate synthase: M949_1913.
11. Dihydropteroate => Dihydrofolate. ATP + Dihydropteroate + L-Glutamate <=> ADP + Orthophosphate + Dihydrofolate (R02237, EC 6.3.2.12, 6.3.2.17). Catalysed by dihydrofolate synthase / folylpolyglutamate synthase: M949_1042.
12. Dihydrofolate <=> Tetrahydrofolate. Tetrahydrofolate + NAD+ <=> Dihydrofolate + NADH + H+ (R00936, EC 1.5.1.3). Catalysed by dihydrofolate reductase: M949_0465, M949_1622. Alternatively: Tetrahydrofolate + NADP+ <=> Dihydrofolate + NADPH + H+ (R00939, EC 1.5.1.3). Catalysed by dihydrofolate reductase: M949_0465, M949_1622.

Pyrimidine ribonucleotide biosynthesis, UMP => UDP/UTP,CDP/CTP (module M00052, complete in this genome):
1. UMP <=> UDP. ATP + UMP <=> ADP + UDP (R00158, EC 2.7.4.22). Catalysed by uridylate kinase: M949_0335.
2. UDP <=> UTP. ATP + UDP <=> ADP + UTP (R00156, EC 2.7.4.6). Catalysed by nucleoside-diphosphate kinase: M949_0590.
3. UTP => CTP. ATP + UTP + Ammonia <=> ADP + Orthophosphate + CTP (R00571, EC 6.3.4.2). Catalysed by CTP synthase: M949_1569. Alternatively: ATP + UTP + L-Glutamine + H2O <=> ADP + Orthophosphate + CTP + L-Glutamate (R00573, EC 6.3.4.2). Catalysed by CTP synthase: M949_1569.
4. CTP <=> CDP. ATP + CDP <=> ADP + CTP (R00570, EC 2.7.4.6). Catalysed by nucleoside-diphosphate kinase: M949_0590.

Coenzyme A biosynthesis, pantothenate => CoA (module M00120, complete in this genome):
1. Pantothenate => D-4'-Phosphopantothenate. ATP + Pantothenate <=> ADP + D-4'-Phosphopantothenate (R03018, EC 2.7.1.33). Catalysed by type III pantothenate kinase: M949_1205.
2. D-4'-Phosphopantothenate => (R)-4'-Phosphopantothenoyl-L-cysteine. CTP + D-4'-Phosphopantothenate + L-Cysteine <=> CMP + Diphosphate + (R)-4'-Phosphopantothenoyl-L-cysteine (R04231, EC 6.3.2.5). Catalysed by phosphopantothenoylcysteine decarboxylase / phosphopantothenate---cysteine ligase: M949_1001.
3. (R)-4'-Phosphopantothenoyl-L-cysteine => Pantetheine 4'-phosphate. (R)-4'-Phosphopantothenoyl-L-cysteine <=> Pantetheine 4'-phosphate + CO2 (R03269, EC 4.1.1.36). Catalysed by phosphopantothenoylcysteine decarboxylase / phosphopantothenate---cysteine ligase: M949_1001.
4. Pantetheine 4'-phosphate => Dephospho-CoA. ATP + Pantetheine 4'-phosphate <=> Diphosphate + Dephospho-CoA (R03035, EC 2.7.7.3). Catalysed by pantetheine-phosphate adenylyltransferase: M949_0734.
5. Dephospho-CoA => CoA. ATP + Dephospho-CoA <=> ADP + CoA (R00130, EC 2.7.1.24). Catalysed by dephospho-CoA kinase: M949_0906.

Biotin biosynthesis, pimeloyl-ACP/CoA => biotin (module M00123, complete in this genome):
1. Pimeloyl-[acyl-carrier protein] => 8-Amino-7-oxononanoate. Pimeloyl-[acyl-carrier protein] + L-Alanine <=> 8-Amino-7-oxononanoate + Acyl-carrier protein + CO2 (R10124, EC 2.3.1.47). Catalysed by 8-amino-7-oxononanoate synthase: M949_0489.
2. New starting compound: Pimeloyl-CoA => 8-Amino-7-oxononanoate. Pimeloyl-CoA + L-Alanine <=> 8-Amino-7-oxononanoate + CoA + CO2 (R03210, EC 2.3.1.47). Catalysed by 8-amino-7-oxononanoate synthase: M949_0489.
3. 8-Amino-7-oxononanoate => 7,8-Diaminononanoate. S-Adenosyl-L-methionine + 8-Amino-7-oxononanoate <=> S-Adenosyl-4-methylthio-2-oxobutanoate + 7,8-Diaminononanoate (R03231, EC 2.6.1.62). Catalysed by adenosylmethionine---8-amino-7-oxononanoate aminotransferase: M949_0487.
4. 7,8-Diaminononanoate => Dethiobiotin. ATP + 7,8-Diaminononanoate + CO2 <=> ADP + Orthophosphate + Dethiobiotin (R03182, EC 6.3.3.3). Catalysed by dethiobiotin synthetase: M949_0488.
5. Dethiobiotin => Biotin. Dethiobiotin + Sulfur donor + 2 S-Adenosyl-L-methionine + 2 e- + 2 H+ <=> Biotin + 2 L-Methionine + 2 5'-Deoxyadenosine (R01078, EC 2.8.1.6). Catalysed by biotin synthase: M949_1019.

Adenine ribonucleotide biosynthesis, IMP => ADP,ATP (module M00049, complete in this genome):
1. IMP => N6-(1,2-Dicarboxyethyl)-AMP. GTP + IMP + L-Aspartate <=> GDP + Orthophosphate + N6-(1,2-Dicarboxyethyl)-AMP (R01135, EC 6.3.4.4). Catalysed by adenylosuccinate synthase: M949_0028.
2. N6-(1,2-Dicarboxyethyl)-AMP => AMP. N6-(1,2-Dicarboxyethyl)-AMP <=> Fumarate + AMP (R01083, EC 4.3.2.2). Catalysed by adenylosuccinate lyase: M949_2062.
3. AMP => ADP. ATP + AMP <=> 2 ADP (R00127, EC 2.7.4.3). Catalysed by adenylate kinase: M949_0259.
4. ADP => ATP. ATP + NDP <=> ADP + Nucleoside triphosphate (R00331, EC 2.7.4.6). Catalysed by nucleoside-diphosphate kinase: M949_0590.

C1-unit interconversion, prokaryotes (module M00140, complete in this genome):
1. Tetrahydrofolate => 5,10-Methylenetetrahydrofolate. 5,10-Methylenetetrahydrofolate + Glycine + H2O <=> Tetrahydrofolate + L-Serine (R00945, EC 2.1.2.1). Catalysed by glycine hydroxymethyltransferase: M949_1590.
2. 5,10-Methylenetetrahydrofolate <=> 5,10-Methenyltetrahydrofolate. 5,10-Methylenetetrahydrofolate + NADP+ <=> 5,10-Methenyltetrahydrofolate + NADPH (R01220, EC 1.5.1.5). Catalysed by methylenetetrahydrofolate dehydrogenase (NADP+) / methenyltetrahydrofolate cyclohydrolase: M949_1588.
3. 5,10-Methenyltetrahydrofolate <=> 10-Formyltetrahydrofolate. 5,10-Methenyltetrahydrofolate + H2O <=> 10-Formyltetrahydrofolate + H+ (R01655, EC 3.5.4.9). Catalysed by methylenetetrahydrofolate dehydrogenase (NADP+) / methenyltetrahydrofolate cyclohydrolase: M949_1588.
4. 10-Formyltetrahydrofolate => Tetrahydrofolate. Tetrahydrofolate + Formate + ATP <=> ADP + Orthophosphate + 10-Formyltetrahydrofolate (R00943, EC 6.3.4.3). Catalysed by formate--tetrahydrofolate ligase: M949_0069.

Lipoic acid biosynthesis, plants and bacteria, octanoyl-ACP => dihydrolipoyl-E2/H (module M00881, complete in this genome):
1. Octanoyl-[acp] => [Lipoyl-carrier protein E2]-N6-octanoyl-L-lysine. Octanoyl-[acp] + Lipoyl-carrier protein E2 <=> [Lipoyl-carrier protein E2]-N6-octanoyl-L-lysine + Acyl-carrier protein (R12427, EC 2.3.1.181). Catalysed by lipoyl(octanoyl) transferase: M949_2165.
2. [Lipoyl-carrier protein E2]-N6-octanoyl-L-lysine => Enzyme N6-(dihydrolipoyl)lysine. [Lipoyl-carrier protein E2]-N6-octanoyl-L-lysine + [Fe-S] cluster scaffold protein carrying a [4Fe-4S]2+ cluster + 2 S-Adenosyl-L-methionine + 2 Reduced [2Fe-2S] ferredoxin + 8 H+ <=> Enzyme N6-(dihydrolipoyl)lysine + [Fe-S] cluster scaffold protein + 2 Hydrogen sulfide + 4 Fe2+ + 2 L-Methionine + 2 5'-Deoxyadenosine + 2 Oxidized [2Fe-2S] ferredoxin (R12423, EC 2.8.1.8). Catalysed by lipoyl synthase: M949_1876.
3. From the substrate of step 1: Octanoyl-[acp] => [Glycine cleavage system H]-N6-octanoyl-L-lysine. Octanoyl-[acp] + Glycine cleavage system H <=> [Glycine cleavage system H]-N6-octanoyl-L-lysine + Acyl-carrier protein (R12428, EC 2.3.1.181). Catalysed by lipoyl(octanoyl) transferase: M949_2165.
4. [Glycine cleavage system H]-N6-octanoyl-L-lysine => Dihydrolipoylprotein. [Glycine cleavage system H]-N6-octanoyl-L-lysine + [Fe-S] cluster scaffold protein carrying a [4Fe-4S]2+ cluster + 2 S-Adenosyl-L-methionine + 2 Reduced [2Fe-2S] ferredoxin + 8 H+ <=> Dihydrolipoylprotein + [Fe-S] cluster scaffold protein + 2 Hydrogen sulfide + 4 Fe2+ + 2 L-Methionine + 2 5'-Deoxyadenosine + 2 Oxidized [2Fe-2S] ferredoxin (R12424, EC 2.8.1.8). Catalysed by lipoyl synthase: M949_1876.

Riboflavin biosynthesis, plants and bacteria, GTP => riboflavin/FMN/FAD (module M00125, partly present):
1. GTP => 2,5-Diamino-6-(5-phospho-D-ribosylamino)pyrimidin-4(3H)-one. GTP + 4 H2O <=> Formate + 2,5-Diamino-6-(5-phospho-D-ribosylamino)pyrimidin-4(3H)-one + 2 Orthophosphate (R00425, EC 3.5.4.25). Catalysed by GTP cyclohydrolase II: M949_0864; 3,4-dihydroxy 2-butanone 4-phosphate synthase / GTP cyclohydrolase II: M949_0746.
2. 2,5-Diamino-6-(5-phospho-D-ribosylamino)pyrimidin-4(3H)-one => 5-Amino-6-(5'-phosphoribosylamino)uracil. 2,5-Diamino-6-(5-phospho-D-ribosylamino)pyrimidin-4(3H)-one + H2O <=> 5-Amino-6-(5'-phosphoribosylamino)uracil + Ammonia (R03459, EC 3.5.4.26). Catalysed by diaminohydroxyphosphoribosylaminopyrimidine deaminase / 5-amino-6-(5-phosphoribosylamino)uracil reductase: M949_0639.
3. 5-Amino-6-(5'-phosphoribosylamino)uracil => 5-Amino-6-(5'-phospho-D-ribitylamino)uracil. 5-Amino-6-(5'-phospho-D-ribitylamino)uracil + NADP+ <=> 5-Amino-6-(5'-phosphoribosylamino)uracil + NADPH + H+ (R03458, EC 1.1.1.193). Catalysed by diaminohydroxyphosphoribosylaminopyrimidine deaminase / 5-amino-6-(5-phosphoribosylamino)uracil reductase: M949_0639.
4. 5-Amino-6-(5'-phospho-D-ribitylamino)uracil => 5-Amino-6-(1-D-ribitylamino)uracil. Reaction R07280. No gene is listed for this step.
5. New starting compound: D-Ribulose 5-phosphate => L-3,4-Dihydroxybutan-2-one 4-phosphate. D-Ribulose 5-phosphate <=> L-3,4-Dihydroxybutan-2-one 4-phosphate + Formate (R07281, EC 4.1.99.12). Catalysed by 3,4-dihydroxy 2-butanone 4-phosphate synthase / GTP cyclohydrolase II: M949_0746.
6. 5-Amino-6-(1-D-ribitylamino)uracil + L-3,4-Dihydroxybutan-2-one 4-phosphate => 6,7-Dimethyl-8-(D-ribityl)lumazine. 5-Amino-6-(1-D-ribitylamino)uracil + L-3,4-Dihydroxybutan-2-one 4-phosphate <=> 6,7-Dimethyl-8-(D-ribityl)lumazine + 2 H2O + Orthophosphate (R04457, EC 2.5.1.78). Catalysed by 6,7-dimethyl-8-ribityllumazine synthase: M949_1132.
7. 6,7-Dimethyl-8-(D-ribityl)lumazine => Riboflavin. 2 6,7-Dimethyl-8-(D-ribityl)lumazine <=> Riboflavin + 5-Amino-6-(1-D-ribitylamino)uracil (R00066, EC 2.5.1.9). Catalysed by riboflavin synthase: M949_1351.
8. Riboflavin => FMN. ATP + Riboflavin <=> ADP + FMN (R00549, EC 2.7.1.26). Catalysed by riboflavin kinase / FMN adenylyltransferase: M949_0593.
9. FMN => FAD. ATP + FMN <=> Diphosphate + FAD (R00161, EC 2.7.7.2). Catalysed by riboflavin kinase / FMN adenylyltransferase: M949_0593.

Menaquinone biosynthesis, chorismate (+ polyprenyl-PP) => menaquinol (module M00116, partly present):
1. Chorismate <=> Isochorismate. Reaction R01717. No gene is listed for this step.
2. Isochorismate => 2-Succinyl-5-enolpyruvyl-6-hydroxy-3-cyclohexene-1-carboxylate. Isochorismate + 2-Oxoglutarate <=> 2-Succinyl-5-enolpyruvyl-6-hydroxy-3-cyclohexene-1-carboxylate + CO2 (R08165, EC 2.2.1.9). Catalysed by 2-succinyl-5-enolpyruvyl-6-hydroxy-3-cyclohexene-1-carboxylate synthase: M949_1263.
3. 2-Succinyl-5-enolpyruvyl-6-hydroxy-3-cyclohexene-1-carboxylate => (1R,6R)-6-Hydroxy-2-succinylcyclohexa-2,4-diene-1-carboxylate. Reaction R08166. No gene is listed for this step.
4. (1R,6R)-6-Hydroxy-2-succinylcyclohexa-2,4-diene-1-carboxylate => 2-Succinylbenzoate. 2-Succinylbenzoate + H2O <=> (1R,6R)-6-Hydroxy-2-succinylcyclohexa-2,4-diene-1-carboxylate (R04031, EC 4.2.1.113). Catalysed by o-succinylbenzoate synthase: M949_1748.
5. 2-Succinylbenzoate => 2-Succinylbenzoyl-CoA. ATP + 2-Succinylbenzoate + CoA <=> AMP + Diphosphate + 2-Succinylbenzoyl-CoA (R04030, EC 6.2.1.26). Catalysed by o-succinylbenzoate---CoA ligase: M949_1655.
6. 2-Succinylbenzoyl-CoA => 1,4-Dihydroxy-2-naphthoyl-CoA. 2-Succinylbenzoyl-CoA <=> 1,4-Dihydroxy-2-naphthoyl-CoA + H2O (R07263, EC 4.1.3.36). Catalysed by naphthoate synthase: M949_2156.
7. 1,4-Dihydroxy-2-naphthoyl-CoA => 1,4-Dihydroxy-2-naphthoate. 1,4-Dihydroxy-2-naphthoyl-CoA + H2O <=> 1,4-Dihydroxy-2-naphthoate + CoA (R07262, EC 3.1.2.28). Catalysed by 1,4-dihydroxy-2-naphthoyl-CoA hydrolase: M949_0603.
8. 1,4-Dihydroxy-2-naphthoate + all-trans-Polyprenyl diphosphate => Demethylmenaquinol. all-trans-Polyprenyl diphosphate + 1,4-Dihydroxy-2-naphthoate <=> Demethylmenaquinol + Diphosphate + CO2 (R10757, EC 2.5.1.74). Catalysed by 1,4-dihydroxy-2-naphthoate polyprenyltransferase: M949_2155.
9. Demethylmenaquinol => Menaquinol. Demethylmenaquinol + S-Adenosyl-L-methionine <=> Menaquinol + S-Adenosyl-L-homocysteine (R09736, EC 2.1.1.163). Catalysed by demethylmenaquinone methyltransferase / 2-methoxy-6-polyprenyl-1,4-benzoquinol methylase: M949_0286.

Thiamine biosynthesis, prokaryotes, AIR (+ DXP/tyrosine) => TMP/TPP (module M00127, partly present):
1. Sulfur-carrier protein => Adenylyl-[sulfur-carrier protein]. Reaction R07459. No gene is listed for this step.
2. Adenylyl-[sulfur-carrier protein] => Thiocarboxy-[sulfur-carrier protein]. Reaction R07461. No gene is listed for this step.
3. New starting compound: L-Tyrosine => Iminoglycine. L-Tyrosine + S-Adenosyl-L-methionine + Reduced acceptor <=> Iminoglycine + 4-Cresol + 5'-Deoxyadenosine + L-Methionine + Acceptor (R10246, EC 4.1.99.19). Catalysed by 2-iminoacetate synthase: M949_2009.
4. 1-Deoxy-D-xylulose 5-phosphate + Iminoglycine + Thiocarboxy-[sulfur-carrier protein] => 2-[(2R,5Z)-2-Carboxy-4-methylthiazol-5(2H)-ylidene]ethyl phosphate. 1-Deoxy-D-xylulose 5-phosphate + Iminoglycine + Thiocarboxy-[sulfur-carrier protein] <=> 2-[(2R,5Z)-2-Carboxy-4-methylthiazol-5(2H)-ylidene]ethyl phosphate + Sulfur-carrier protein + 2 H2O (R10247, EC 2.8.1.10). Catalysed by thiazole synthase: M949_2010.
5. 2-[(2R,5Z)-2-Carboxy-4-methylthiazol-5(2H)-ylidene]ethyl phosphate => 2-(2-Carboxy-4-methylthiazol-5-yl)ethyl phosphate. Reaction R09977. No gene is listed for this step.
6. New starting compound: Aminoimidazole ribotide => 4-Amino-2-methyl-5-(phosphooxymethyl)pyrimidine. Aminoimidazole ribotide + S-Adenosyl-L-methionine <=> 4-Amino-2-methyl-5-(phosphooxymethyl)pyrimidine + 5'-Deoxyadenosine + L-Methionine + Formate + CO (R03472, EC 4.1.99.17). Catalysed by phosphomethylpyrimidine synthase: M949_2014.
7. 4-Amino-2-methyl-5-(phosphooxymethyl)pyrimidine => 4-Amino-5-hydroxymethyl-2-methylpyrimidine diphosphate. ATP + 4-Amino-2-methyl-5-(phosphooxymethyl)pyrimidine <=> ADP + 4-Amino-5-hydroxymethyl-2-methylpyrimidine diphosphate (R04509, EC 2.7.4.7). Catalysed by hydroxymethylpyrimidine/phosphomethylpyrimidine kinase: M949_2007.
8. 4-Amino-5-hydroxymethyl-2-methylpyrimidine diphosphate + 2-(2-Carboxy-4-methylthiazol-5-yl)ethyl phosphate => Thiamin monophosphate. 4-Amino-5-hydroxymethyl-2-methylpyrimidine diphosphate + 2-(2-Carboxy-4-methylthiazol-5-yl)ethyl phosphate <=> Thiamin monophosphate + Diphosphate + CO2 (R10712, EC 2.5.1.3). Catalysed by thiamine-phosphate pyrophosphorylase: M949_1955, M949_2011, M949_2013.
9. Thiamin monophosphate => Thiamin diphosphate. ATP + Thiamin monophosphate <=> ADP + Thiamin diphosphate (R00617, EC 2.7.4.16). Catalysed by thiamine-monophosphate kinase: M949_1017.

Pimeloyl-ACP biosynthesis, BioC-BioH pathway, malonyl-ACP => pimeloyl-ACP (module M00572, partly present):
1. Malonyl-[acyl-carrier protein] => Malonyl-[acp] methyl ester. Reaction R09543. No gene is listed for this step.
2. Malonyl-[acp] methyl ester => 3-Ketoglutaryl-[acp] methyl ester. Malonyl-[acp] methyl ester + Malonyl-[acyl-carrier protein] <=> 3-Ketoglutaryl-[acp] methyl ester + CO2 + Acyl-carrier protein (R10115, EC 2.3.1.179). Catalysed by 3-oxoacyl-[acyl-carrier-protein] synthase II: M949_0490, M949_1379.
3. 3-Ketoglutaryl-[acp] methyl ester => 3-Hydroxyglutaryl-[acp] methyl ester. 3-Ketoglutaryl-[acp] methyl ester + NADPH + H+ <=> 3-Hydroxyglutaryl-[acp] methyl ester + NADP+ (R10116, EC 1.1.1.100). Catalysed by 3-oxoacyl-[acyl-carrier protein] reductase: M949_0368, M949_1174.
4. 3-Hydroxyglutaryl-[acp] methyl ester => Enoylglutaryl-[acp] methyl ester. Reaction R10117. No gene is listed for this step.
5. Enoylglutaryl-[acp] methyl ester => Glutaryl-[acp] methyl ester. Enoylglutaryl-[acp] methyl ester + NADPH + H+ <=> Glutaryl-[acp] methyl ester + NADP+ (R10118, EC 1.3.1.10). Catalysed by enoyl-[acyl-carrier protein] reductase I: M949_0277.
6. Glutaryl-[acp] methyl ester => 3-Ketopimeloyl-[acp] methyl ester. Glutaryl-[acp] methyl ester + Malonyl-[acyl-carrier protein] <=> 3-Ketopimeloyl-[acp] methyl ester + CO2 + Acyl-carrier protein (R10119, EC 2.3.1.179). Catalysed by 3-oxoacyl-[acyl-carrier-protein] synthase II: M949_0490, M949_1379.
7. 3-Ketopimeloyl-[acp] methyl ester => 3-Hydroxypimeloyl-[acp] methyl ester. 3-Ketopimeloyl-[acp] methyl ester + NADPH + H+ <=> 3-Hydroxypimeloyl-[acp] methyl ester + NADP+ (R10120, EC 1.1.1.100). Catalysed by 3-oxoacyl-[acyl-carrier protein] reductase: M949_0368, M949_1174.
8. 3-Hydroxypimeloyl-[acp] methyl ester => Enoylpimeloyl-[acp] methyl ester. Reaction R10121. No gene is listed for this step.
9. Enoylpimeloyl-[acp] methyl ester => Pimeloyl-[acyl-carrier protein] methyl ester. Enoylpimeloyl-[acp] methyl ester + NADPH + H+ <=> Pimeloyl-[acyl-carrier protein] methyl ester + NADP+ (R10122, EC 1.3.1.10). Catalysed by enoyl-[acyl-carrier protein] reductase I: M949_0277.
10. Pimeloyl-[acyl-carrier protein] methyl ester => Pimeloyl-[acyl-carrier protein]. Reaction R09725. No gene is listed for this step.

Pantothenate biosynthesis, valine/L-aspartate => pantothenate (module M00119, partly present):
1. L-Valine <=> 3-Methyl-2-oxobutanoic acid. L-Valine + 2-Oxoglutarate <=> 3-Methyl-2-oxobutanoic acid + L-Glutamate (R01214, EC 2.6.1.42). Catalysed by branched-chain amino acid aminotransferase: M949_0589.
2. 3-Methyl-2-oxobutanoic acid => 2-Dehydropantoate. 5,10-Methylenetetrahydrofolate + 3-Methyl-2-oxobutanoic acid + H2O <=> Tetrahydrofolate + 2-Dehydropantoate (R01226, EC 2.1.2.11). Catalysed by 3-methyl-2-oxobutanoate hydroxymethyltransferase: M949_0817.
3. 2-Dehydropantoate => (R)-Pantoate. Reaction R02472. No gene is listed for this step.
4. New starting compound: L-Aspartate => beta-Alanine. L-Aspartate <=> beta-Alanine + CO2 (R00489, EC 4.1.1.11). Catalysed by aspartate 1-decarboxylase: M949_1909.
5. (R)-Pantoate + beta-Alanine => Pantothenate. ATP + (R)-Pantoate + beta-Alanine <=> AMP + Diphosphate + Pantothenate (R02473, EC 6.3.2.1). Catalysed by pantoate--beta-alanine ligase: M949_0663.

Further reactions:
- 2-Methoxy-6-all-trans-polyprenyl-1,4-benzoquinol => 5-Methoxy-2-methyl-3-(all-trans-polyprenyl)benzene-1,4-diol. S-Adenosyl-L-methionine + 2-Methoxy-6-all-trans-polyprenyl-1,4-benzoquinol <=> S-Adenosyl-L-homocysteine + 5-Methoxy-2-methyl-3-(all-trans-polyprenyl)benzene-1,4-diol (R09737, EC 2.1.1.201). Catalysed by demethylmenaquinone methyltransferase / 2-methoxy-6-polyprenyl-1,4-benzoquinol methylase: M949_0286.
- Cob(II)yrinate a,c diamide => Adenosyl cobyrinate a,c diamide. 2 ATP + 2 Cob(II)yrinate a,c diamide + [Reduced NADPH---hemoprotein reductase] <=> 2 Triphosphate + 2 Adenosyl cobyrinate a,c diamide + [Oxidized NADPH---hemoprotein reductase] (R12184, EC 2.5.1.17). Catalysed by cob(I)alamin adenosyltransferase: M949_0599.
- Coproporphyrin III => Fe-coproporphyrin III. Fe-coproporphyrin III + 2 H+ <=> Coproporphyrin III + Fe2+ (R11329, EC 4.99.1.9). Catalysed by protoporphyrin/coproporphyrin ferrochelatase: M949_0917.
- Nicotinate D-ribonucleotide => Deamino-NAD+. ATP + Nicotinate D-ribonucleotide <=> Diphosphate + Deamino-NAD+ (R03005, EC 2.7.7.18). Catalysed by nicotinate-nucleotide adenylyltransferase: M949_1472.
- Deamino-NAD+ => NAD+. ATP + Deamino-NAD+ + Ammonia <=> AMP + Diphosphate + NAD+ (R00189, EC 6.3.1.5). Catalysed by NAD+ synthase: M949_0679.
- D-Fructose 6-phosphate => D-Mannose 6-phosphate. D-Mannose 6-phosphate <=> D-Fructose 6-phosphate (R00772, EC 5.3.1.8). Catalysed by mannose-6-phosphate isomerase: M949_1363.
- UDP-glucose => UDP-glucuronate. UDP-glucose + H2O + 2 NAD+ <=> UDP-glucuronate + 2 NADH + 2 H+ (R00286, EC 1.1.1.22). Catalysed by UDPglucose 6-dehydrogenase: M949_0828.
- 2-Oxo-3-hydroxy-4-phosphobutanoate <=> O-Phospho-4-hydroxy-L-threonine. O-Phospho-4-hydroxy-L-threonine + 2-Oxoglutarate <=> 2-Oxo-3-hydroxy-4-phosphobutanoate + L-Glutamate (R05085, EC 2.6.1.52). Catalysed by phosphoserine aminotransferase: M949_0131.
- 3-Amino-2-oxopropyl phosphate => Pyridoxine phosphate. 3-Amino-2-oxopropyl phosphate + 1-Deoxy-D-xylulose 5-phosphate <=> Pyridoxine phosphate + Orthophosphate + 2 H2O (R05838, EC 2.6.99.2). Catalysed by pyridoxine 5-phosphate synthase: M949_1830.
- Pyridoxine phosphate => Pyridoxal phosphate. Pyridoxine phosphate + Oxygen <=> Hydrogen peroxide + Pyridoxal phosphate (R00278, EC 1.4.3.5). Catalysed by pyridoxamine 5'-phosphate oxidase: M949_1905.
- Thiamin monophosphate => Thiamine. Thiamin monophosphate + H2O <=> Thiamine + Orthophosphate (R02135, EC 3.1.3.1). Catalysed by alkaline phosphatase: M949_0551, M949_1854.
- Thiamine => Thiamin diphosphate. ATP + Thiamine <=> AMP + Thiamin diphosphate (R00619, EC 2.7.6.2). Catalysed by thiamine pyrophosphokinase: M949_0598.
- L-Glutamine => Carbamoyl phosphate. 2 ATP + L-Glutamine + HCO3- + H2O <=> 2 ADP + Orthophosphate + L-Glutamate + Carbamoyl phosphate (R00575, EC 6.3.5.5). Catalysed by carbamoyl-phosphate synthase large subunit: M949_1997; carbamoyl-phosphate synthase small subunit: M949_1995.
- Carbamoyl phosphate => N-Carbamoyl-L-aspartate. Carbamoyl phosphate + L-Aspartate <=> Orthophosphate + N-Carbamoyl-L-aspartate (R01397, EC 2.1.3.2). Catalysed by aspartate carbamoyltransferase catalytic subunit: M949_1994.
- N-Carbamoyl-L-aspartate => (S)-Dihydroorotate. (S)-Dihydroorotate + H2O <=> N-Carbamoyl-L-aspartate (R01993, EC 3.5.2.3). Catalysed by dihydroorotase: M949_1476.
- (S)-Dihydroorotate => Orotate. (S)-Dihydroorotate + Quinone <=> Orotate + Hydroquinone (R01868, EC 1.3.5.2). Catalysed by dihydroorotate dehydrogenase: M949_0808.
- Orotate + 5-Phospho-alpha-D-ribose 1-diphosphate => Orotidine 5'-phosphate. Orotidine 5'-phosphate + Diphosphate <=> Orotate + 5-Phospho-alpha-D-ribose 1-diphosphate (R01870, EC 2.4.2.10). Catalysed by uridine monophosphate synthetase: M949_0095.
- Orotidine 5'-phosphate => UMP. Orotidine 5'-phosphate <=> UMP + CO2 (R00965, EC 4.1.1.23). Catalysed by uridine monophosphate synthetase: M949_0095.
- 3-Aminopropanal => beta-Alanine. 3-Aminopropanal + NAD+ + H2O <=> beta-Alanine + NADH + H+ (R00904, EC 1.2.1.3). Catalysed by aldehyde dehydrogenase (NAD+): M949_1319.
- 8-Amino-7-(carboxyamino)nonanoate => Dethiobiotin. 8-Amino-7-(carboxyamino)nonanoate + ATP <=> Dethiobiotin + ADP + Orthophosphate (R12934, EC 6.3.3.3). Catalysed by dethiobiotin synthetase: M949_0488.
- Chorismate => 4-Amino-4-deoxychorismate. Chorismate + L-Glutamine <=> 4-Amino-4-deoxychorismate + L-Glutamate (R01716, EC 2.6.1.85). Catalysed by para-aminobenzoate synthetase component I: M949_1233.
- 4-Amino-4-deoxychorismate => 4-Aminobenzoate. 4-Amino-4-deoxychorismate <=> 4-Aminobenzoate + Pyruvate (R05553, EC 4.1.3.38). Catalysed by 4-amino-4-deoxychorismate lyase: M949_1232.
- GTP => 7,8-Dihydroneopterin 3'-triphosphate. GTP + H2O <=> 7,8-Dihydroneopterin 3'-triphosphate + Formate (R00424, EC 3.5.4.16). Catalysed by GTP cyclohydrolase IA: M949_0885.
- 7,8-Dihydroneopterin 3'-triphosphate => 6-Pyruvoyltetrahydropterin. 7,8-Dihydroneopterin 3'-triphosphate <=> 6-Pyruvoyltetrahydropterin + Triphosphate (R04286, EC 4.2.3.12). Catalysed by 6-pyruvoyltetrahydropterin/6-carboxytetrahydropterin synthase: M949_1505.
- 4-Methyl-5-(2-phosphooxyethyl)thiazole + 4-Amino-5-hydroxymethyl-2-methylpyrimidine diphosphate => Thiamin monophosphate. 4-Amino-5-hydroxymethyl-2-methylpyrimidine diphosphate + 4-Methyl-5-(2-phosphooxyethyl)thiazole <=> Diphosphate + Thiamin monophosphate (R03223, EC 2.5.1.3). Catalysed by thiamine-phosphate pyrophosphorylase: M949_1955, M949_2011, M949_2013.
- NAD+ => NADP+. ATP + NAD+ <=> ADP + NADP+ (R00104, EC 2.7.1.23). Catalysed by NAD+ kinase: M949_1421.
- Dihydrofolate <=> Folate. Dihydrofolate + NAD+ <=> Folate + NADH + H+ (R02235, EC 1.5.1.3). Catalysed by dihydrofolate reductase: M949_0465, M949_1622.
- Folate => Tetrahydrofolate. Tetrahydrofolate + 2 NAD+ <=> Folate + 2 NADH + 2 H+ (R00937, EC 1.5.1.3). Catalysed by dihydrofolate reductase: M949_0465, M949_1622.
- Tetrahydrofolate <=> THF-L-glutamate. ATP + Tetrahydrofolate + L-Glutamate <=> ADP + Orthophosphate + THF-L-glutamate (R00942, EC 6.3.2.17). Catalysed by dihydrofolate synthase / folylpolyglutamate synthase: M949_1042.
- Folate => Tetrahydrofolate. Tetrahydrofolate + 2 NADP+ <=> Folate + 2 NADPH + 2 H+ (R00940, EC 1.5.1.3). Catalysed by dihydrofolate reductase: M949_0465, M949_1622.
- Dihydrofolate <=> Folate. Dihydrofolate + NADP+ <=> Folate + NADPH + H+ (R02236, EC 1.5.1.3). Catalysed by dihydrofolate reductase: M949_0465, M949_1622.
- UDP-glucuronate <=> UDP-D-galacturonate (R01385, EC 5.1.3.6). Catalysed by UDP-glucuronate 4-epimerase: M949_0998.
- 4-Amino-5-hydroxymethyl-2-methylpyrimidine => 4-Amino-2-methyl-5-(phosphooxymethyl)pyrimidine. ATP + 4-Amino-5-hydroxymethyl-2-methylpyrimidine <=> ADP + 4-Amino-2-methyl-5-(phosphooxymethyl)pyrimidine (R03471, EC 2.7.1.49). Catalysed by hydroxymethylpyrimidine/phosphomethylpyrimidine kinase: M949_2007.
- Enzyme N6-(dihydrolipoyl)lysine <=> Enzyme N6-(lipoyl)lysine. Enzyme N6-(dihydrolipoyl)lysine + NAD+ <=> Enzyme N6-(lipoyl)lysine + NADH + H+ (R07618, EC 1.8.1.4). Catalysed by dihydrolipoyl dehydrogenase: M949_1696, M949_1966.
- L-Methionine => S-Adenosyl-L-methionine. Orthophosphate + Diphosphate + S-Adenosyl-L-methionine <=> ATP + L-Methionine + H2O (R00177, EC 2.5.1.6). Catalysed by S-adenosylmethionine synthetase: M949_0894.
- Nicotinamide => Nicotinate. Nicotinamide + H2O <=> Nicotinate + Ammonia (R01268, EC 3.5.1.19). Catalysed by nicotinamidase/pyrazinamidase: M949_2103.
- Nicotinate => Nicotinate D-ribonucleotide. Nicotinate D-ribonucleotide + Diphosphate + ADP + Orthophosphate <=> Nicotinate + 5-Phospho-alpha-D-ribose 1-diphosphate + ATP + H2O + H+ (R01724, EC 6.3.4.21). Catalysed by nicotinate phosphoribosyltransferase: M949_0941.
- Cob(I)alamin => Cobamide coenzyme. ATP + Cob(I)alamin <=> Triphosphate + Cobamide coenzyme (R01492, EC 2.5.1.17). Catalysed by cob(I)alamin adenosyltransferase: M949_0599.
- 3-(4-Hydroxyphenyl)pyruvate => Homogentisate. 3-(4-Hydroxyphenyl)pyruvate + Oxygen <=> Homogentisate + CO2 (R02521, EC 1.13.11.27). Catalysed by 4-hydroxyphenylpyruvate dioxygenase: M949_1700.
- L-Cysteine => [Enzyme]-S-sulfanylcysteine. [Enzyme]-cysteine + L-Cysteine <=> [Enzyme]-S-sulfanylcysteine + L-Alanine (R07460, EC 2.8.1.7). Catalysed by cysteine desulfurase: M949_1962.
- 7,8-Dihydrobiopterin => Tetrahydrobiopterin. Tetrahydrobiopterin + NADP+ <=> 7,8-Dihydrobiopterin + NADPH + H+ (R11765, EC 1.5.1.3). Catalysed by dihydrofolate reductase: M949_0465, M949_1622.
- THF-polyglutamate <=> THF-polyglutamate. ATP + THF-polyglutamate(n) + L-Glutamate <=> ADP + Orthophosphate + THF-polyglutamate(n+1) (R04241, EC 6.3.2.17). Catalysed by dihydrofolate synthase / folylpolyglutamate synthase: M949_1042.

Modules complete in this genome:
- Tetrahydrofolate biosynthesis, GTP => THF (M00126)
- Adenine ribonucleotide biosynthesis, IMP => ADP,ATP (M00049)
- Pyrimidine ribonucleotide biosynthesis, UMP => UDP/UTP,CDP/CTP (M00052)
- C1-unit interconversion, prokaryotes (M00140)
- Coenzyme A biosynthesis, pantothenate => CoA (M00120)
- Heme biosynthesis, plants and bacteria, glutamate => heme (M00121)
- Biotin biosynthesis, pimeloyl-ACP/CoA => biotin (M00123)
- Lipoic acid biosynthesis, plants and bacteria, octanoyl-ACP => dihydrolipoyl-E2/H (M00881)
